Ubiquinone and other terpenoid-quinone biosynthesis in Aspergillus niger (strain CBS 513.88 / FGSC A1513)
Subsystem of Path2Models BMID000000141351, a genome-scale metabolic model of Aspergillus niger (strain CBS 513.88 / FGSC A1513). It holds 9 reactions and 12 genes.
The model assigns no subsystems; reactions are grouped by the KEGG pathway of their KEGG reaction, so a group may be only a fragment of its pathway. Arrows are two-way because the pipeline did not curate directions.

- CO(2) + homogentisate <-> 3-(4-hydroxyphenyl)pyruvate + dioxygen in the intracellular. 4-Hydroxyphenylpyruvate:oxygen oxidoreductase (hydroxylating,decarboxylating) (EC 1.13.11.27), encoded by ANI_1_1220184 or ANI_1_1596184 or ANI_1_1880074 or ANI_1_230064 or ANI_1_310094.
- 2-oxoglutarate + L-tyrosine zwitterion <-> 3-(4-hydroxyphenyl)pyruvate + L-glutamate in the intracellular. L-tyrosine:2-oxoglutarate aminotransferase (EC 2.6.1.1, 2.6.1.5, 2.6.1.57, 2.6.1.9), encoded by ANI_1_766024 or ANI_1_1044184 or ANI_1_956104 or ANI_1_3136014.
- H2O + NADP(+) + 2-Polyprenyl-3-methyl-5-hydroxy-6-methoxy-1,4-benzoquinone <-> H(+) + dioxygen + NADPH + 2-Polyprenyl-3-methyl-6-methoxy-1,4-benzoquinone in the intracellular. R08775 (EC 1.14.13.-), encoded by ANI_1_688064.
- S-adenosyl-L-homocysteine + 2-Polyprenyl-3-methyl-6-methoxy-1,4-benzoquinone <-> S-adenosyl-L-methionine + 2-Polyprenyl-6-methoxy-1,4-benzoquinone in the intracellular. R08774 (EC 2.1.1.201), encoded by ANI_1_866094.
- H(+) + S-adenosyl-L-homocysteine + 2-Hexaprenyl-3-methyl-6-methoxy-1,4-benzoquinone <-> S-adenosyl-L-methionine + 2-hexaprenyl-6-methoxy-1,4-benzoquinone in the intracellular. R04983 (EC 2.1.1.201), encoded by ANI_1_866094.
- H(+) + H2O + NADP(+) + 2-Hexaprenyl-3-methyl-5-hydroxy-6-methoxy-1,4-benzoquinone <-> H(+) + dioxygen + NADPH + 2-Hexaprenyl-3-methyl-6-methoxy-1,4-benzoquinone in the intracellular. R04984 (EC 1.14.13.-), encoded by ANI_1_688064.
- H(+) + diphosphate(3-) + 4-Hydroxy-3-polyprenylbenzoate <-> 4-hydroxybenzoate + all-trans-Polyprenyl diphosphate in the intracellular. Polyisopentenylpyrolinate:4-hydroxybenzoate nonaprenyltransferase (EC 2.5.1.-, 2.5.1.39), encoded by ANI_1_1530184.
- all-trans-Hexaprenyl diphosphate + 4-hydroxybenzoate <-> diphosphate(3-) + 3-hexaprenyl-4-hydroxybenzoate in the intracellular. R05616 (EC 2.5.1.-, 2.5.1.39), encoded by ANI_1_1530184.
- H(+) + diphosphate(3-) + nonaprenyl-4-hydroxybenzoate <-> 4-hydroxybenzoate + Solanesyl diphosphate in the intracellular. solanesyl-diphosphate:4-hydroxybenzoate nonaprenyltransferase (EC 2.5.1.39), encoded by ANI_1_1530184.

Genes: ANI_1_1530184, ANI_1_1220184, ANI_1_1596184, ANI_1_1880074, ANI_1_230064, ANI_1_310094, ANI_1_766024, ANI_1_1044184, ANI_1_956104, ANI_1_3136014, ANI_1_866094, ANI_1_688064